Cardiolipin Biosynthesis CL(20:3(11Z,14Z,17Z)/14:0/22:5(4Z,7Z,10Z,13Z,16Z)/20:4(5Z,8Z,11Z,14Z)) (SMP0672160)

Organism: Rattus norvegicus
Category: Metabolite Pathway / Metabolic

Summary
Cardiolipin (CL) is an important component of the inner mitochondrial membrane where it constitutes about 20% of the total lipid composition. It is essential for the optimal function of numerous enzymes that are involved in mitochondrial energy metabolism (Wikipedia). Cardiolipin biosynthesis occurs mainly in the mitochondria, but there also exists an alternative synthesis route for CDP-diacylglycerol that takes place in the endoplasmic reticulum. This second route may supplement this pathway. All membrane-localized enzymes are coloured dark green in the image. First, dihydroxyacetone phosphate (or glycerone phosphate) from glycolysis is used by the cytosolic enzyme glycerol-3-phosphate dehydrogenase [NAD(+)] to synthesize sn-glycerol 3-phosphate. Second, the mitochondrial outer membrane enzyme glycerol-3-phosphate acyltransferase esterifies an acyl-group to the sn-1 position of sn-glycerol 3-phosphate to form 1-acyl-sn-glycerol 3-phosphate (lysophosphatidic acid or LPA). Third, the enzyme 1-acyl-sn-glycerol-3-phosphate acyltransferase converts LPA into phosphatidic acid (PA or 1,2-diacyl-sn-glycerol 3-phosphate) by esterifying an acyl-group to the sn-2 position of the glycerol backbone. PA is then transferred to the inner mitochondrial membrane to continue cardiolipin synthesis. Fourth, magnesium-dependent phosphatidate cytidylyltransferase catalyzes the conversion of PA into CDP-diacylglycerol. Fifth, CDP-diacylglycerol--glycerol-3-phosphate 3-phosphatidyltransferase synthesizes phosphatidylglycerophosphate (PGP). Sixth, phosphatidylglycerophosphatase and protein-tyrosine phosphatase dephosphorylates PGP to form phosphatidylglycerol (PG). Last, cardiolipin synthase catalyzes the synthesis of cardiolipin by transferring a phosphatidyl group from a second CDP-diacylglycerol to PG. It requires a divalent metal cation cofactor.

References
PMID 15057822, PMID 22673903, PMID 15489334, PMID 15632090